699036.5.PATRIC.KEGGprot.bhi (csbl/cdifficile_diet_interactions): Glycerophospholipid metabolism
Organism: an organism or community that the file does not name
14 reactions and 20 genes.
The model file names no subsystems; reactions are grouped by the subsystem or pathway that their identifiers have in BiGG, VMH, KEGG or MetaCyc, so a group may be only a fragment of its pathway.
The model names genes by KEGG entries, such as lbl:LBL_1850. These are probably homologs, not this organism's own genes.

1. Phsophatidyl-L-serine carboxy-lyase (rxn06090_c), EC 4.1.1.65
   ps_BS + H+ <-> Phosphatidylethanolamine + CO2  (cytosol)
   Genes: lbl:LBL_1850 or lbj:LBJ_1632

2. Phosphatidylethanolamine phosphatidohydrolase (rxn06086_c), EC 3.1.4.4
   H2O + Phosphatidylethanolamine <-> H+ + Aminoethanol + 1,2-diacyl-sn-glycerol 3-phosphate  (cytosol)
   Genes: dex:HWD60_04795

3. Ethanolamine Ammonia-Lyase (Acetaldehyde-Forming) (rxn00539_c), EC 4.3.1.7
   Aminoethanol -> NH3 + Acetaldehyde  (cytosol)
   Genes: cdf:CD630_19140 or cdf:CD630_19130 or cdc:CD196_1787

4. Phosphatidylcholine phosphatidohydrolase (rxn05963_c), EC 3.1.4.4
   Lecithin + H2O <-> Choline + H+ + 1,2-diacyl-sn-glycerol 3-phosphate  (cytosol)
   Genes: dex:HWD60_04795

5. CTP:phosphatidate cytidyltransferase (rxn06043_c), EC 2.7.7.41
   CTP + 1,2-diacyl-sn-glycerol 3-phosphate <-> PPi + CDP-diacylglycerol  (cytosol)
   Genes: cdf:CD630_21350

6. CDPdiacylglycerol:sn-glycerol-3-phosphate 3-phosphatidyltransferase (rxn06045_c), EC 2.7.8.5
   Glycerol-3-phosphate + CDP-diacylglycerol <-> Phosphatidylglycerophosphate + CMP + H+  (cytosol)
   Genes: hru:Halru_2656 or cdf:CD630_13270

7. Phosphatidylglycerophosphate phosphohydrolase (rxn06080_c), EC 3.1.3.27
   H2O + Phosphatidylglycerophosphate <-> Phosphate + Phosphatidylglycerol  (cytosol)
   Genes: pib:BBD41_25135

8. cardiolipin synthase (rxn07267_c), EC 2.7.8.-
   2 Phosphatidylglycerol <-> Glycerol + Cardiolipin  (cytosol)
   Genes: xph:XppCFBP6546_13635 or cdc:CD196_0205 or caba:SBC2_45820 or cdf:CD630_34040 or anr:Ana3638_18280

9. Cdp-Diacylglycerol:Phosphatidylglycerol 3-Phosphatidyltransferase (rxn06081_c), EC 2.7.8.-
   CDP-diacylglycerol + Phosphatidylglycerol <-> Cardiolipin + CMP + H+  (cytosol)
   Genes: cdc:CD196_0441

10. Glycerophosphodiester phosphodiesterase (Glycerophosphoethanolamine) (rxn29959_c), EC 3.1.4.2, 3.1.4.46
   Glycerophosphoethanolamine + H2O -> H+ + Glycerol-3-phosphate + Aminoethanol  (cytosol)
   Genes: cdf:CD630_14020 or cdf:CD630_16660 or mana:MAMMFC1_04217

11. 1.1.1.8-RXN (rxn37873_c), EC 1.1.1.94
   NAD + Glycerol-3-phosphate <-> NADH + H+ + Glycerone-phosphate  (cytosol)
   Genes: pdc:CDIF630_02884

12. Glycerol-3-Phosphate Dehydrogenase (Nad(P)+)-(Nadp) (rxn31786_c), EC 1.1.1.94
   NADP + Glycerol-3-phosphate <-> NADPH + H+ + Glycerone-phosphate  (cytosol)
   Genes: pdc:CDIF630_02884

13. CTP:sn-glycerol-3-phosphate cytidylyltransferase (rxn00621_c), EC 2.7.7.39
   CTP + Glycerol-3-phosphate <-> CDPglycerol + PPi  (cytosol)

14. Sn-Glycero-3-Phosphocholine Glycerophosphohydrolase (rxn33398_c), EC 3.1.4.2, 3.1.4.46
   Glycerophosphocholine + H2O -> H+ + Glycerol-3-phosphate + Choline  (cytosol)
   Genes: cdf:CD630_14020 or cdf:CD630_16660 or mana:MAMMFC1_04217

Genes: hru:Halru_2656, cdf:CD630_13270, lbl:LBL_1850, lbj:LBJ_1632, xph:XppCFBP6546_13635, cdc:CD196_0205, caba:SBC2_45820, cdf:CD630_34040, anr:Ana3638_18280, pib:BBD41_25135, cdc:CD196_0441, cdf:CD630_19140, cdf:CD630_19130, cdc:CD196_1787, dex:HWD60_04795, cdf:CD630_21350, cdf:CD630_14020, cdf:CD630_16660, mana:MAMMFC1_04217, pdc:CDIF630_02884